Nitrogen metabolism in Saccharomyces cerevisiae S288C
Subsystem of Published model iFF708, a genome-scale metabolic model of Saccharomyces cerevisiae S288C. It holds 1 reaction and 1 gene.
The model file names no subsystems; reactions are grouped by the subsystem or pathway that their identifiers have in BiGG, VMH, KEGG or MetaCyc, so a group may be only a fragment of its pathway.

- NADPH_C21H30N7O17P3 + NH3_H3N + 2-oxoglutarate_C5H6O5 => L-glutamate_C5H9NO4 + NADP(+)_C21H28N7O17P3 in the cytosol. NADP-specific glutamate dehydrogenase 1 (EC 1.4.1.2, 1.4.1.3, 1.4.1.4), encoded by GDH1 [YOR375C].